Glycerophospholipid metabolism in an organism or community that the file does not name
Subsystem of iCHO3K_cho_generic_unblocked (LewisLabUCSD/iCHO3K), a genome-scale metabolic model of an organism or community that the file does not name. It holds 50 reactions and 73 genes.
The model file names no subsystems; reactions are grouped by the subsystem or pathway that their identifiers have in BiGG, VMH, KEGG or MetaCyc, so a group may be only a fragment of its pathway.

1. glycerol kinase, EC 2.7.1.30
   atp c10h12n5o13p3 + glycerol -> adp c10h12n5o10p2 + glycerol 3-phosphate + proton  (mitochondrion)
   Genes: 100765959

2. CDP-Diacylglycerol-Glycerol-3-Phosphate 3-Phosphatidyltransferase
   cytidine-5'-diphosphate-diacylglycerol + glycerol 3-phosphate -> cmp c9h12n3o8p + proton + phosphatidyl glycerol phosphate  (mitochondrion)
   Genes: 100689449

3. ATP:Glycerone Phosphotransferase
   atp c10h12n5o13p3 + dihydroxyacetone -> adp c10h12n5o10p2 + dihydroxyacetone phosphate + proton  (extracellular space)
   Genes: 100765605

4. Platelet-activating factor acetylhydrolase
   h2o + 1-alkyl 2-acteylglycerol 3-phosphocholine -> acetate + 1-alkyl 2-lysoglycerol 3-phosphocholine + proton  (extracellular space)
   Genes: 100769497

5. Phospholipase A2, extracellular
   h2o + phosphatidylcholine -> r total 2 position + proton + lysophosphatidylcholine  (extracellular space)
   Genes: 100754426 or 100767324 or 100755005 or 100754712 or 100756208 or 100753835 or 100770894 or 100754136 or 100761489 or 100771756

6. RE0066, EC 2.1.1.103, 2.1.1.16, 2.1.1.71
   phosphatidyl-n-methylethanolamine + s-adenosyl-l-methionine -> phosphatidyl-n-dimethylethanolamine + s-adenosyl-l-homocysteine + 2 proton  (cytosol)

7. S-Adenosyl-L-Methionine:Phosphatidyl-N-Dimethylethanolamine N-Methyltransferase, EC 2.1.1.16, 2.1.1.71
   phosphatidyl-n-dimethylethanolamine + s-adenosyl-l-methionine -> s-adenosyl-l-homocysteine + phosphatidylcholine  (cytosol)
   Genes: 100767954

8. S-Adenosyl-L-methionine:ethanolamine-phosphate N-methyltransferase, EC 2.1.1.103
   s-adenosyl-l-methionine + ethanolamine phosphate c2h7no4p <-> s-adenosyl-l-homocysteine + proton + n-methylethanolaminium phosphate(1-)  (cytosol)

9. Phosphatidylcholine:Sterol O-Acyltransferase
   chsterol c + phosphatidylcholine -> lysophosphatidylcholine + cholesterol ester  (cytosol)
   Genes: 100751451

10. lysophospholipase
   h2o + lysophosphatidylcholine -> rtotal c + sn-glycero-3-phosphocholine + proton  (cytosol)
   Genes: 100750927 or 100755288 or 100759021

11. Glycerophosphodiester phosphodiesterase (Glycerophosphocholine), EC 3.1.4.2, 3.1.4.46
   sn-glycero-3-phosphocholine + h2o -> choline c5h14no + glycerol 3-phosphate + proton  (cytosol)
   Genes: 100772527

12. Choline O-acetyltransferase, EC 2.3.1.6
   acetyl-coa + choline c5h14no <-> acetylcholine + coenzyme a  (cytosol)
   Genes: 100756785

13. Acetylcholinesterase
   acetylcholine + h2o -> acetate + choline c5h14no + proton  (cytosol)
   Genes: 100770679

14. Choline kinase, EC 2.7.1.32
   atp c10h12n5o13p3 + choline c5h14no -> adp c10h12n5o10p2 + choline phosphate c5h13no4p + proton  (cytosol)
   Genes: 100770695 and 100767436

15. choline phosphate phosphatase, EC 3.1.3.75
   choline phosphate c5h13no4p + h2o -> choline c5h14no + phosphate  (cytosol)
   Genes: 100760987

16. choline phosphate cytididyltransferase, EC 2.7.7.15
   choline phosphate c5h13no4p + ctp c9h12n3o14p3 + proton -> cdpcholine c14h25n4o11p2 + diphosphate  (cytosol)
   Genes: 100689303 or 100770553

17. alkyl acylglycerol phosphocholine transferase
   1-alkyl 2-acylglycerol + cdpcholine c14h25n4o11p2 -> 1-alkyl 2-acylglycerol 3-phosphocholine + cmp c9h12n3o8p + h2o + proton  (cytosol)
   Genes: 100773070

18. Phospholipase A2 - Alkyl Acyl Pchol
   1-alkyl 2-acylglycerol 3-phosphocholine + h2o -> r total 2 position + 1-alkyl 2-lysoglycerol 3-phosphocholine + proton  (cytosol)
   Genes: 100750927 or 100754559 or 103158591 or 100770894 or 100770605 or 100751421 or 100763234 or 100768312 or 100771756 or 100751421

19. alkyl glycerol phosphate acyltransferase
   r total 2 position + o-alkylglycerone phosphate(2-) + proton -> 1-alkyl 2-acylglycerol 3-phosphate + h2o  (cytosol)
   Genes: 100758206

20. alkyl glycerol phosphate hydrolase
   1-alkyl 2-acylglycerol 3-phosphate + h2o -> 1-alkyl 2-acylglycerol + phosphate  (cytosol)

21. alkyl glycerol phosphocholine acetyl transferase
   acetyl-coa + 1-alkyl 2-lysoglycerol 3-phosphocholine -> coenzyme a + 1-alkyl 2-acteylglycerol 3-phosphocholine  (cytosol)
   Genes: 100768815 or 100772716 or 103161085 or 100768200 or 100770825 or 100751009

22. Platelet-activating factor acetylhydrolase
   h2o + 1-alkyl 2-acteylglycerol 3-phosphocholine -> acetate + 1-alkyl 2-lysoglycerol 3-phosphocholine + proton  (cytosol)
   Genes: 100770286 or (100774126 and 100756174) or 100764774 or 100774126 or 100756174

23. phosphatidylinositol synthase (Homo sapiens)
   cytidine-5'-diphosphate-diacylglycerol + myo-inositol <-> cmp c9h12n3o8p + proton + 1-phosphatidyl-1d-myo-inositol(1-)  (cytosol)
   Genes: 100750801

24. cardiolipin synthase (cho)
   cytidine-5'-diphosphate-diacylglycerol + phosphatidylglycerol(1-) <-> cardiolipin + cmp c9h12n3o8p + proton  (cytosol)
   Genes: 113833799

25. phosphatidylinositol 4-kinase
   atp c10h12n5o13p3 + 1-phosphatidyl-1d-myo-inositol(1-) -> adp c10h12n5o10p2 + proton + 1-phosphatidyl-1d-myo-inositol 4-phosphate(3-)  (cytosol)
   Genes: 100770133 or 100766663 or 100756055

26. phosphatidylinositol 4-phosphate 5-kinase
   atp c10h12n5o13p3 + 1-phosphatidyl-1d-myo-inositol 4-phosphate(3-) -> adp c10h12n5o10p2 + proton + phosphatidylinositol 4,5-bisphosphate  (cytosol)
   Genes: 100750926 or 100753298 or 100772168

27. choline phosphotransferase
   cdpcholine c14h25n4o11p2 + Diacylglycerol -> cmp c9h12n3o8p + proton + phosphatidylcholine  (cytosol)
   Genes: 100773070 or 100750762

28. Glycerol-3-Phosphate Dehydrogenase (NAD), EC 1.1.1.8, 1.1.1.94
   glycerol 3-phosphate + nicotinamide adenine dinucleotide <-> dihydroxyacetone phosphate + proton + nicotinamide adenine dinucleotide - reduced  (cytosol)
   Genes: 100772179 or 100773663

29. phosphatidyl-CMP: glycerophosphate phosphatidyltransferase
   cytidine-5'-diphosphate-diacylglycerol + glycerol 3-phosphate -> cmp c9h12n3o8p + proton + phosphatidyl glycerol phosphate  (cytosol)
   Genes: 100689449

30. Glycerophosphocholine Phosphodiesterase
   sn-glycero-3-phosphocholine + h2o -> choline c5h14no + glycerol 2-phosphate + proton  (cytosol)
   Genes: 100772527

31. glycerophosphocholine cholinephosphodiesterase
   sn-glycero-3-phosphocholine + h2o -> choline phosphate c5h13no4p + glycerol + proton  (cytosol)
   Genes: 100757074

32. Glyceraldehyde oxidoreductase (NADP)
   glycerol + nicotinamide adenine dinucleotide phosphate <-> d-glyceraldehyde + proton + nicotinamide adenine dinucleotide phosphate - reduced  (cytosol)
   Genes: 100689106 or 100751272 or 100689318

33. RE3301
   h2o + phosphatidylserine -> proton + phosphatidate(2-) + l-serine  (cytosol)
   Genes: 100752582

34. phosphatidate cytidylyltransferase
   ctp c9h12n3o14p3 + proton + phosphatidate(2-) -> cytidine-5'-diphosphate-diacylglycerol + diphosphate  (cytosol)
   Genes: 100761973 or 100761349

35. RE3301
   h2o + phosphatidylserine <-> proton + phosphatidate(2-) + l-serine  (Golgi apparatus)
   Genes: 100689404

36. RE3301
   h2o + phosphatidylserine <-> proton + phosphatidate(2-) + l-serine  (endoplasmic reticulum)
   Genes: 100689404

37. Acetylcholinesterase, EC 3.1.1.7, 3.1.1.8
   acetylcholine + h2o -> acetate + choline c5h14no + proton  (extracellular space)
   Genes: 100770679

38. alkyl glycerol phosphate reductase
   1-alkyldihydroxyacetone phosphate + proton + nicotinamide adenine dinucleotide phosphate - reduced -> o-alkylglycerone phosphate(2-) + nicotinamide adenine dinucleotide phosphate  (cytosol)

39. alkylglycerone phosphate synthase
   Dihydroxyacetone phosphate acyl ester + hydroxy alkyl chain -> rtotal + 1-alkyldihydroxyacetone phosphate + proton  (peroxisome)
   Genes: 100756809

40. phosphatidate cytidylyltransferase
   ctp c9h12n3o14p3 + proton + phosphatidate(2-) -> cytidine-5'-diphosphate-diacylglycerol + diphosphate  (mitochondrion)
   Genes: 100761973 or 100761349

41. CDP-Diacylglycerol:Phosphatidylglycerol 3-Phosphatidyltransferase
   cytidine-5'-diphosphate-diacylglycerol + phosphatidylglycerol(1-) -> cardiolipin + cmp c9h12n3o8p + proton  (mitochondrion)
   Genes: 113830817

42. Choline O-acetyltransferase, EC 2.3.1.6
   acetyl-coa + choline c5h14no <-> acetylcholine + coenzyme a  (nucleus)
   Genes: 100756785

43. Phospholipase D
   h2o + phosphatidylethanolamine -> phosphatidate(2-) + ethanolamine + proton  (cytosol)
   Genes: 100689404 or 100763114 or 100752582 or 100770231

44. Ethanolamine kinase, EC 2.7.1.82
   atp c10h12n5o13p3 + ethanolamine -> adp c10h12n5o10p2 + ethanolamine phosphate c2h7no4p + proton  (cytosol)
   Genes: 100766811 or 100765795 or (100770695 and 100767436)

45. phosphoethanolamine cytidyltransferase, EC 2.7.7.14
   ctp c9h12n3o14p3 + ethanolamine phosphate c2h7no4p + proton -> cdpethanolamine c11h19n4o11p2 + diphosphate  (cytosol)
   Genes: 100756894

46. ethanolamine phosphotransferase, EC 2.7.8.1
   cdpethanolamine c11h19n4o11p2 + Diacylglycerol -> cmp c9h12n3o8p + proton + phosphatidylethanolamine  (cytosol)
   Genes: 100773070 or 100759003

47. S-Adenosyl-L-Methionine:Phosphatidylethanolamine N-Methyltransferase
   s-adenosyl-l-methionine + phosphatidylethanolamine -> pe-nme-ld-pool + s-adenosyl-l-homocysteine + 2 proton  (cytosol)
   Genes: 100767954

48. S-Adenosyl-L-Methionine:Phosphatidyl-N-Methylethanolamine N-Methyltransferase
   pe-nme-ld-pool + s-adenosyl-l-methionine -> phosphatidyl-n-dimethylethanolamine + s-adenosyl-l-homocysteine + proton  (cytosol)
   Genes: 100767954

49. Ethanolamine-phosphate phospho-lyase (deaminating) EC:4.2.3.2
   h2o + ethanolamine phosphate c2h7no4p -> ammonium + phosphate + acetaldehyde  (cytosol)
   Genes: 100753688

50. ethanolamine phosphate phosphatase, EC 3.1.3.75
   ethanolamine phosphate c2h7no4p + h2o -> ethanolamine + phosphate  (cytosol)
   Genes: 100760987